beta-Alanine metabolism - Halanaeroarchaeum sulfurireducens M27-SA2
KEGG pathway hsf00410
Organism: Halanaeroarchaeum sulfurireducens M27-SA2 (Prokaryotes > Archaea > Methanobacteriota > Halanaeroarchaeum)
Projected from a reference pathway through KEGG orthologs, so not all of it need apply to this organism.
Class: Metabolism > Metabolism of other amino acids

## Reactions
  beta-Alanine <=> 3-Oxopropanoate. beta-Alanine + 2-Oxoglutarate <=> 3-Oxopropanoate + L-Glutamate (R00908, EC 2.6.1.19). Catalysed by 4-aminobutyrate aminotransferase: gabT (HLASA_1385).
  beta-Alanine => D-4'-Phosphopantothenate. ATP + (R)-4-Phosphopantoate + beta-Alanine <=> AMP + Diphosphate + D-4'-Phosphopantothenate (R09379, EC 6.3.2.36). Catalysed by 4-phosphopantoate---beta-alanine ligase: HLASA_0575.
  L-Aspartate => beta-Alanine. L-Aspartate <=> beta-Alanine + CO2 (R00489, EC 4.1.1.11). Catalysed by tyrosine decarboxylase / aspartate 1-decarboxylase: gadD (HLASA_0638).
